uh1_transposed_filled_constrained (YahyaFarooqi/AntiGEM): Fatty Acid Degradation
Organism: Bacillus subtilis subsp. subtilis str. 168
5 reactions and 9 genes.
The model file names no subsystems; reactions are grouped by the subsystem or pathway that their identifiers have in BiGG, VMH, KEGG or MetaCyc, so a group may be only a fragment of its pathway.

reaction | equation | compartment | EC | gene rule | PMID
Acyl-CoA dehydrogenase (hexanoyl-CoA) | H+ + Trans-Hex-2-enoyl-CoA + NADH ⇌ Hexanoyl-CoA (n-C6:0CoA) + NAD+ | cytosol | 1.3.1.44 | acdA or mmgC | -
Acyl-CoA dehydrogenase (butanoyl-CoA) | Crotonoyl-CoA + H+ + NADH ⇌ Butanoyl-CoA + NAD+ | cytosol | 1.3.1.44, 1.3.99.2, 1.3.1.9 | fadE or mmgC or acdA or ldeJ or ydbM | -
Acyl-CoA dehydrogenase (octanoyl-CoA) | NAD+ + Octanoyl-CoA (n-C8:0CoA) ⇌ H+ + NADH + Trans-Oct-2-enoyl-CoA | cytosol | 1.3.99.3 | mmgC or acdA | -
Acyl-CoA dehydrogenase (tetradecanoyl-CoA) | NAD+ + Tetradecanoyl-CoA (n-C14:0CoA) ⇌ H+ + NADH + Trans-Tetradec-2-enoyl-CoA | cytosol | 1.3.99.3 | acdA or mmgC | -
Fatty acid  CoA ligase  octadecanoate | ATP + CoA + Octadecanoate (n-C18:0) ⇌ AMP + Diphosphate + Stearyl CoA n C180CoA | cytosol | 6.2.1.3 | lcfB or yhfT or ldeI or lcfA | -